phaeogem Ectocarpus sp2 MALE: heparan sulfate biosynthesis
Organism: Ectocarpus
6 reactions and 17 genes.

1. 2.4.1.223-RXN
   UDP-N-acetyl-α-D-glucosamine + a 3-O-[β-D-GlcA-(1→3)-β-D-Gal-(1→3)-β-D-Gal-(1→4)-β-D-Xyl]-[core protein] -> a 3-O-[α-D-GlcNAc-(1→4)-β-D-GlcA-(1→3)-β-D-Gal-(1→3)-β-D-Gal-(1→4)-β-D-Xyl]-[core protein] + H+ + UDP  (cytosol)
   Genes: Ecto_sp2_M_contig3491_9031_1

2. N-acetylglucosaminyl-proteoglycan 4-beta-glucuronosyltransferase
   UDP-α-D-glucuronate + a 3-O-[α-D-GlcNAc-(1→4)-β-D-GlcA-(1→3)-β-D-Gal-(1→3)-β-D-Gal-(1→4)-β-D-Xyl]-[core protein] -> H+ + a 3-O-[β-D-GlcA-(1→3)-α-D-GlcNAc-(1→4)-β-D-GlcA-(1→3)-β-D-Gal-(1→3)-β-D-Gal-(1→4)-β-D-Xyl]-[core protein] + UDP  (cytosol)
   Genes: (Ecto_sp2_M_contig2669_7381_1) or (Ecto_sp2_M_contig7188_14192_1 and Ecto_sp2_M_contig720_14212_1 and Ecto_sp2_M_contig28_7650_1 and Ecto_sp2_M_contig7080_14091_1) or (Ecto_sp2_M_contig3491_9031_1) or (Ecto_sp2_M_contig28_7650_1) or (Ecto_sp2_M_contig7080_14091_1) or (Ecto_sp2_M_contig3808_9596_1) or (Ecto_sp2_M_contig7227_14237_1) or (Ecto_sp2_M_contig720_14212_1) or (Ecto_sp2_M_contig3808_9596_1 and Ecto_sp2_M_contig28_7650_1 and Ecto_sp2_M_contig7080_14091_1 and Ecto_sp2_M_contig2669_7381_1 and Ecto_sp2_M_contig7188_14192_1 and Ecto_sp2_M_contig720_14212_1 and Ecto_sp2_M_contig7227_14237_1)

3. UDP-N-acetyl-D-glucosamine:beta-D-glucuronosyl-(1->4)-N-acetyl-alpha-D-glucosaminyl-proteoglycan 4-alpha-N-acetylglucosaminyltransferase
   UDP-N-acetyl-α-D-glucosamine + a 3-O-[β-D-GlcA-(1→3)-α-D-GlcNAc-(1→4)-β-D-GlcA-(1→3)-β-D-Gal-(1→3)-β-D-Gal-(1→4)-β-D-Xyl]-[core protein] -> a 3-O-[α-D-GlcNAc-(1→4)-β-D-GlcA-(1→3)-α-D-GlcNAc-(1→4)-β-D-GlcA-(1→3)-β-D-Gal-(1→3)-β-D-Gal-(1→4)-β-D-Xyl]-[core protein] + UDP + H+  (cytosol)
   Genes: (Ecto_sp2_M_contig2669_7381_1) or (Ecto_sp2_M_contig7188_14192_1 and Ecto_sp2_M_contig720_14212_1 and Ecto_sp2_M_contig28_7650_1 and Ecto_sp2_M_contig7080_14091_1) or (Ecto_sp2_M_contig3491_9031_1) or (Ecto_sp2_M_contig28_7650_1) or (Ecto_sp2_M_contig7080_14091_1) or (Ecto_sp2_M_contig3808_9596_1) or (Ecto_sp2_M_contig7227_14237_1) or (Ecto_sp2_M_contig720_14212_1) or (Ecto_sp2_M_contig3808_9596_1 and Ecto_sp2_M_contig28_7650_1 and Ecto_sp2_M_contig7080_14091_1 and Ecto_sp2_M_contig2669_7381_1 and Ecto_sp2_M_contig7188_14192_1 and Ecto_sp2_M_contig720_14212_1 and Ecto_sp2_M_contig7227_14237_1)

4. 3'-phosphoadenylyl-sulfate:N-desulfoheparin N-sulfotransferase
   a deacetylated heparosan-[core protein] + 3'-phosphoadenylyl-sulfate -> a heparan sulfate containing α-D-N-sulfoglucosamine + adenosine 3',5'-bisphosphate  (cytosol)
   Genes: predicted_Ecto_sp3_F_contig47329_12046_1_vs_Ecto-sp2_M_contig12420

5. 3'-phosphoadenylyl-sulfate:[heparan sulfate]-glucosamine 3-sulfotransferase
   a heparan sulfate containing α-D-N-sulfoglucosamine + 3'-phosphoadenylyl-sulfate -> a [heparan sulfate] containing α-D-N-sulfoglucosamine 3-O-sulfate + adenosine 3',5'-bisphosphate + H+  (cytosol)
   Genes: (Ecto_sp2_M_contig10413_338_1) or (Ecto_sp2_M_contig6240_13081_1) or (Ecto_sp2_M_contig17440_4509_1) or (Ecto_sp2_M_contig4244_10296_1) or (Ecto_sp2_M_contig3418_8908_1)

6. 3'-phosphoadenylyl-sulfate:[heparan sulfate]-glucosamine 3-sulfotransferase
   a heparan sulfate containing α-D-N-sulfoglucosamine + 3'-phosphoadenylyl-sulfate -> a [heparan sulfate] containing α-D-N-sulfoglucosamine 3-O-sulfate + adenosine 3',5'-bisphosphate + H+  (cytosol)
   Genes: (Ecto_sp2_M_contig7194_14197_1 and Ecto_sp2_M_contig8142_15131_1 and Ecto_sp2_M_contig32_8523_1) or (Ecto_sp2_M_contig8142_15131_1 and Ecto_sp2_M_contig32_8523_1) or (Ecto_sp2_M_contig6240_13081_1) or (Ecto_sp2_M_contig8142_15131_1) or (Ecto_sp2_M_contig7194_14197_1)